AGORA2 Staphylococcus epidermidis VCU071: Fatty acid oxidation
Organism: Staphylococcus epidermidis VCU071
23 reactions and 18 genes.

- Acetyl-CoA + Butanoyl-CoA ⇌ 3-Oxohexanoyl-CoA + CoA in the cytosol. acetyl-CoA C-acyltransferase (butanoyl-CoA) (r) (EC 2.3.1.16), encoded by (SEVCU071_RS04790 or SEVCU071_RS07075) or (SEVCU071_RS04790 or WP_002473811.1 or WP_002474116.1 or SEVCU071_RS07075).
- Acetyl-CoA + Hexanoyl-CoA (n-C6:0CoA) ⇌ 3-Oxooctanoyl-CoA + CoA in the cytosol. acetyl-CoA C-acyltransferase (hexanoyl-CoA) (r) (EC 2.3.1.16), encoded by SEVCU071_RS07075 or SEVCU071_RS04790.
- Acetyl-CoA + Octanoyl-CoA (n-C8:0CoA) ⇌ 3-Oxodecanoyl-CoA + CoA in the cytosol. acetyl-CoA C-acyltransferase (octanoyl-CoA) (r) (EC 2.3.1.16), encoded by SEVCU071_RS07075 or SEVCU071_RS04790.
- Acetyl-CoA + Decanoyl-CoA (n-C10:0CoA) ⇌ 3-Oxododecanoyl-CoA + CoA in the cytosol. acetyl-CoA C-acyltransferase (decanoyl-CoA) (r) (EC 2.3.1.16), encoded by SEVCU071_RS04790 or SEVCU071_RS07075.
- Acetyl-CoA + Dodecanoyl-CoA (n-C12:0CoA) ⇌ 3-Oxotetradecanoyl-CoA + CoA in the cytosol. acetyl-CoA C-acyltransferase (dodecanoyl-CoA) (r) (EC 2.3.1.16), encoded by SEVCU071_RS04790 or SEVCU071_RS07075.
- Acetyl-CoA + Tetradecanoyl-CoA (n-C14:0CoA) ⇌ 3-oxopalmitoyl-CoA(4-) + CoA in the cytosol. acetyl-CoA C-acyltransferase (tetradecanoyl-CoA) (r) (EC 2.3.1.16), encoded by SEVCU071_RS07075 or SEVCU071_RS04790.
- H2O + O-Acylcarnitine ⇌ R total + L-Carnitine + H+ in the cytosol. O-Acylcarnitine acylhydrolase, encoded by SEVCU071_RS04690.
- Acetyl-CoA + ATP + Bicarbonate → ADP + H+ + Malonyl-CoA + phosphate in the cytosol. Acetyl Coenzyme A Carboxylase (EC 6.4.1.2), encoded by SEVCU071_RS07370 or SEVCU071_RS07365.
- acyl carrier protein + Malonyl-CoA ⇌ CoA + Malonyl-[acyl-carrier protein] in the cytosol. Malonyl Coenzyme A-Acp Transacylase (EC 2.3.1.85), encoded by SEVCU071_RS10205 or WP_002473278.1.
- acyl carrier protein + Acetyl-CoA ⇌ Acetyl-ACP + CoA in the cytosol. Acetyl Coenzyme A Acp Transacylase (EC 2.3.1.38), encoded by SEVCU071_RS02410 and SEVCU071_RS02415.
- H2O + Palmitoyl-CoA (n-C16:0CoA) → CoA + H+ + Hexadecanoate (n-C16:0) in the cytosol. fatty-acid-CoA thioesterase (hexadecanoate) (EC 3.1.2.2, 3.1.2.22), encoded by WP_002473635.1.
- H2O + Stearoyl-CoA (n-C18:0CoA) → CoA + H+ + octadecanoate (n-C18:0) in the cytosol. fatty-acid-CoA thioesterase (octadecanoate) (EC 3.1.2.2), encoded by WP_002473635.1.
- H2O + Octadecenoyl-CoA (n-C18:1CoA) → CoA + H+ + octadecenoate (n-C18:1) in the cytosol. fatty-acid-CoA thioesterase (octadecenoate), encoded by WP_002473635.1.
- (S)-3-Hydroxyacyl-CoA + NAD+ ⇌ 3-Oxoacyl-CoA + H+ + NADH in the cytosol. (3S)-3-Hydroxyacyl-CoA:NAD+ oxidoreductase, encoded by WP_002474470.1 or SEVCU071_RS09505 or SEVCU071_RS02730.
- 3-Hydroxybutanoyl-CoA + NADP+ ⇌ Acetoacetyl-CoA + 2 H+ + NADPH in the cytosol. (S)-3-Hydroxybutanoyl-CoA:NADP+ oxidoreductase, encoded by WP_002473392.1.
- H2O + alpha-Linolenoyl-CoA → CoA + H+ + alpha-linolenate in the cytosol. Palmitoyl Coenzyme A Hydrolase (EC 3.1.2.2), encoded by WP_002473635.1.
- H2O + timnodonyl coenzyme A → CoA + H+ + timnodonic acid C20:5, n-3 in the cytosol. Palmitoyl Coenzyme A Hydrolase (EC 3.1.2.2), encoded by WP_002473635.1.
- cervonyl coenzyme A + H2O → CoA + cervonic acid, C22:6 n-3 + H+ in the cytosol. Palmitoyl Coenzyme A Hydrolase (EC 3.1.2.2), encoded by WP_002473635.1.
- H2O + linoleic coenzyme A → CoA + H+ + linoleate in the cytosol. Palmitoyl Coenzyme A Hydrolase (EC 3.1.2.2), encoded by WP_002473635.1.
- H2O + gamma-linolenoyl-CoA(4-) → CoA + H+ + gamma-linolenate in the cytosol. Palmitoyl Coenzyme A Hydrolase (EC 3.1.2.2), encoded by WP_002473635.1.
- dihomo-gamma-linolenyl coenzyme A + H2O → CoA + dihomo-gamma-linolenic acid (n-6) + H+ in the cytosol. Palmitoyl Coenzyme A Hydrolase (EC 3.1.2.2), encoded by WP_002473635.1.
- arachidonoyl-CoA(4-) + H2O → arachidonate + CoA + H+ in the cytosol. Palmitoyl Coenzyme A Hydrolase (EC 3.1.2.2), encoded by WP_002473635.1.
- O2 + Palmitoyl-CoA (n-C16:0CoA) + All-trans-Retinol → Retinyl Palmitate + CoA + H2O in the cytosol. Palmitoyl-CoA:retinol O-acyltransferase, encoded by SEVCU071_RS02920 or pta [WP_001832032.1].